AGORA2 Streptococcus sanguinis SK353: Nucleotide salvage pathway
Organism: Streptococcus sanguinis SK353
4 reactions and 7 genes.

1. Adenine Phosphoribosyltransferase, EC 2.4.2.7, 2.4.2.8
   Adenine + 5-Phospho-alpha-D-ribose 1-diphosphate -> AMP + Diphosphate  (cytosol)
   Genes: DQM63_RS06835 [WP_002897341.1] or HMPREF9388_RS08700

2. Guanine Phosphoribosyltransferase, EC 2.4.2.22, 2.4.2.7, 2.4.2.8
   Guanine + 5-Phospho-alpha-D-ribose 1-diphosphate -> GMP + Diphosphate  (cytosol)
   Genes: HMPREF9388_RS00080

3. Hypoxanthine Phosphoribosyltransferase (Hypoxanthine), EC 2.4.2.8
   Hypoxanthine + 5-Phospho-alpha-D-ribose 1-diphosphate -> IMP + Diphosphate  (cytosol)
   Genes: HMPREF9388_RS00080

4. uracil phosphoribosyltransferase, EC 2.4.2.9
   5-Phospho-alpha-D-ribose 1-diphosphate + uracil -> Diphosphate + UMP  (cytosol)
   Genes: HMPREF9388_RS08375 and (WP_002894672.1 or WP_002898344.1 or HMPREF9388_RS10065 or HMPREF9388_RS08375)

Genes: DQM63_RS06835, HMPREF9388_RS08700, HMPREF9388_RS00080, HMPREF9388_RS08375, WP_002894672.1, WP_002898344.1, HMPREF9388_RS10065